Lactose and Galactose Uptake and Utilization in Vibrio vulnificus YJ016
Subsystem of Vibrio_vulnificus_YJ016_SEED_model (yw595/SEED), a genome-scale metabolic model of Vibrio vulnificus YJ016. It holds 4 reactions and 6 genes.

reaction | equation | compartment | EC | gene rule | PMID
Lactose galactohydrolase | H2O + LACT ⇌ D-Glucose + Galactose | cytosol | 3.2.1.23 | (peg.3456) or (peg.3493) | -
alpha-D-Glucose 1-epimerase | D-Glucose ⇌ beta-D-Glucose | cytosol | 5.1.3.3 | peg.2704 | -
ATP:D-galactose 1-phosphotransferase | ATP + Galactose ⇌ ADP + D-Galactose 1-phosphate | cytosol | 2.7.1.6 | peg.2705 | -
UTP:alpha-D-hexose-1-phosphate uridylyltransferase | UTP + D-Galactose 1-phosphate ⇌ PPi + UDP-galactose | cytosol | 2.7.7.10 | (peg.2706) or (peg.4944) | -

Genes: peg.3456, peg.3493, peg.2706, peg.4944, peg.2704, peg.2705